One subsystem of 2702.518 (emmamglass/bacterialvaginosis_interactions), a genome-scale metabolic model of Gardnerella vaginalis: 34 reactions and 33 genes.
The model file names no subsystems; reactions are grouped by the subsystem or pathway that their identifiers have in BiGG, VMH, KEGG or MetaCyc, so a group may be only a fragment of its pathway.
Identifiers like gvh:HMPREF9231_0811 are KEGG genes, often of other species, which seem to stand in for this genome's matching genes.

reaction | equation | compartment | EC | gene rule | PMID
OPRT | PPi + Orotidylic acid + H+ <=> PRPP + Orotate | cytosol | 2.4.2.10 | gvh:HMPREF9231_0811 or bla:BLA_0674 | -
UMP diphosphorylase | Uracil + PRPP => PPi + H+ + UMP | cytosol | 2.4.2.9 | gvg:HMPREF0421_20089 | -
Rxnqt-4150 | H2O + UMP => Uridine + Phosphate | cytosol | 3.1.3.5 | bih:BIP78_1623 | -
Uridine:Phosphate Alpha-D-Ribosyltransferase | Phosphate + Uridine <=> Uracil + Ribose 1-phosphate | cytosol | 2.4.2.2, 2.4.2.3 | psyt:DSAG12_03462 | -
deoxyuridine:orthophosphate 2-deoxy-D-ribosyltransferase | Phosphate + Deoxyuridine <=> Uracil + deoxyribose-1-phosphate | cytosol | 2.4.2.1, 2.4.2.23, 2.4.2.3 | psyt:DSAG12_03462 | -
dTTP:uridine 5'-phosphotransferase | Uridine + TTP <=> H+ + UMP + dTDP | cytosol | 2.7.1.48 | - | -
Ump Kinase | ATP + H+ + UMP <=> ADP + UDP | cytosol | 2.7.4.14, 2.7.4.22, 2.7.4.4 | gvg:HMPREF0421_20809 or ske:Sked_19860 | -
dUTP:uridine 5'-phosphotransferase | Uridine + dUTP <=> H+ + UMP + dUDP | cytosol | 2.7.1.48 | - | -
2'-Deoxyuridine 5'-diphosphate:oxidized-thioredoxin | UDP + trdrd <=> dUDP + H2O + trdox | cytosol | 1.17.4.1 | gvg:HMPREF0421_21332 or gvg:HMPREF0421_21333 or mev:Metev_0772 | -
ATP:dUMP phosphotransferase | ATP + H+ + dUMP <=> ADP + dUDP | cytosol | 2.7.4.4, 2.7.4.9 | gvh:HMPREF9231_1283 | -
Thioredoxin Reductase (Nadph) | trdox + NADPH + H+ <=> trdrd + NADP | cytosol | 1.6.4.5, 1.8.1.9 | cmr:Cycma_1744 or tac:Ta0984 or tsm:ASU32_13775 or gvg:HMPREF0421_20118 | -
2'-Deoxycytidine diphosphate:oxidized-thioredoxin 2'-oxidoreductase | CDP + trdrd <=> dCDP + H2O + trdox | cytosol | 1.17.4.1 | gvg:HMPREF0421_21332 or gvg:HMPREF0421_21333 or mev:Metev_0772 | -
Cytidylate Kinase | ATP + H+ + dCMP <=> ADP + dCDP | cytosol | 2.7.4.14, 2.7.4.25 | ske:Sked_19860 | -
Thymidylate Kinase | ATP + H+ + dTMP <=> dTDP + ADP | cytosol | 2.7.4.12, 2.7.4.13, 2.7.4.9 | gvh:HMPREF9231_1283 | -
(S)-dihydroorotate:quinone oxidoreductase | S-Dihydroorotate + Chinone <=> Quinol + Orotate | cytosol | 1.3.5.2 | gvh:HMPREF9231_1161 | -
(S)-Dihydroorotate:Nad+ Oxidoreductase | NAD + S-Dihydroorotate <=> NADH + H+ + Orotate | cytosol | 1.3.1.14, 1.3.3.2 | gvg:HMPREF0421_20752 | -
CARBPSYN-RXN | L-Glutamine + H2CO3 + H2O + 2 ATP => L-Glutamate + Carbamoylphosphate + 2 ADP + Phosphate + 2 H+ | cytosol | 6.3.5.5 | gvh:HMPREF9231_0806 or haxi:HAALTHF_04080n or gvh:HMPREF9231_0807 | -
ASPCARBTRANS-RXN | L-Aspartate + Carbamoylphosphate => N-Carbamoyl-L-aspartate + Phosphate + H+ | cytosol | 2.1.3.2 | gvg:HMPREF0421_20748 | -
Dihydroorotase | H+ + N-Carbamoyl-L-aspartate <=> H2O + S-Dihydroorotate | cytosol | 3.5.2.3 | gvg:HMPREF0421_20749 | -
Dctp Deaminase | dCTP + H2O + H+ <=> dUTP + NH3 | cytosol | 3.5.4.13 | gvg:HMPREF0421_20194 | -
Dutp Pyrophosphatase | H2O + dUTP => PPi + 2 H+ + dUMP | cytosol | 3.6.1.19, 3.6.1.23 | gvg:HMPREF0421_20624 or cst:CLOST_0588 or gvh:HMPREF9231_1158 | -
5'-Nucleotidase (Dump) | dUMP + H2O => Deoxyuridine + Phosphate | cytosol | 3.1.3.5 | bih:BIP78_1623 | -
5,10-Methylenetetrahydrofolate:dUMP C-methyltransferase | 5-10-Methylenetetrahydrofolate + dUMP => dTMP + Dihydrofolate | cytosol | 2.1.1.45 | gvg:HMPREF0421_20547 | -
5'-nucleotidase (dTMP) | dTMP + H2O => Thymidine + Phosphate | cytosol | 3.1.3.35, 3.1.3.5 | bih:BIP78_1623 | -
P1,P4-Bis(5'-Uridyl)-Tetraphosphate Uridylohydrolase | UppppU + H2O => UTP + H+ + UMP | cytosol | 3.6.1.17 | pas:Pars_2202 | -
CTP aminohydrolase | H2O + CTP + H+ <=> UTP + NH3 | cytosol | 3.5.4.13 | gvg:HMPREF0421_20194 | -
CTP synthase | H2O + ATP + L-Glutamine + UTP => ADP + Phosphate + L-Glutamate + CTP + 2 H+ | cytosol | 6.3.4.2 | gvg:HMPREF0421_21084 | -
Utp:Ammonia Ligase (Adp-Forming) | ATP + NH3 + UTP => ADP + Phosphate + CTP + 2 H+ | cytosol | 6.3.4.2 | gvg:HMPREF0421_21084 | -
5'-Nucleotidase (Dcmp) | dCMP + H2O => Deoxycytidine + Phosphate | cytosol | 3.1.3.-, 3.1.3.5 | bih:BIP78_1623 | -
Cytidine-5'-Monophosphate Phosphohydrolase | H2O + CMP => Cytidine + Phosphate | cytosol | 3.1.3.5, 3.1.3.91 | bih:BIP78_1623 | -
ODCase | H+ + Orotidylic acid => CO2 + UMP | cytosol | 4.1.1.23 | gvg:HMPREF0421_20759 or gvg:HMPREF0421_20750 | -
ATP:pseudouridine 5'-phosphotransferase | Pseudouridine + ATP <=> Pseudouridine 5'-phosphate + ADP + H+ | cytosol | 2.7.1.83 | gvg:HMPREF0421_21148 | -
Cytidine-5'-Monophosphate Phosphoribohydrolase | H2O + CMP <=> Cytosine + alpha-D-Ribose 5-phosphate | cytosol | 3.2.2.10 | prag:EKN56_03970 | -
Cytidylate Kinase | ATP + CMP + H+ <=> ADP + CDP | cytosol | 2.7.4.14, 2.7.4.25 | ske:Sked_19860 | -

Subsystem: Pyrimidine metabolism